EMBL GEMs Escherichia coli O104 H4 str 2011C 3493: Transport, Outer Membrane Porin (part 1 of 2)
Organism: Escherichia coli O104 H4 str 2011C 3493
275 reactions and 18 genes.
The model file names no subsystems; reactions are grouped by the subsystem or pathway that their identifiers have in BiGG, VMH, KEGG or MetaCyc, so a group may be only a fragment of its pathway.

1. (R)-Propane-1,2-diol transport via diffusion (extracellular to periplasm) (12PPDRtex)
   (R)-Propane-1,2-diol [extracellular space] <-> (R)-Propane-1,2-diol [periplasm]
   Genes: YP_006778379.1 or YP_006779316.1 or YP_006779404.1 or YP_006780013.1 or YP_006780206.1 or YP_006780718.1

2. (S)-Propane-1,2-diol transport via diffusion (extracellular to periplasm) (12PPDStex)
   (S)-Propane-1,2-diol [extracellular space] <-> (S)-Propane-1,2-diol [periplasm]
   Genes: YP_006778379.1 or YP_006779316.1 or YP_006779404.1 or YP_006780013.1 or YP_006780206.1 or YP_006780718.1

3. 23cAMP transport via diffusion (extracellular to periplasm) (23CAMPtex)
   2',3'-Cyclic AMP [extracellular space] <-> 2',3'-Cyclic AMP [periplasm]
   Genes: YP_006778379.1 or YP_006779316.1 or YP_006779404.1 or YP_006780013.1 or YP_006780206.1 or YP_006780718.1

4. 23cCMP transport via diffusion (extracellular to periplasm) (23CCMPtex)
   2',3'-Cyclic CMP [extracellular space] <-> 2',3'-Cyclic CMP [periplasm]
   Genes: YP_006778379.1 or YP_006779316.1 or YP_006779404.1 or YP_006780013.1 or YP_006780206.1 or YP_006780718.1

5. 23cGMP transport via diffusion (extracellular to periplasm) (23CGMPtex)
   2',3'-Cyclic GMP [extracellular space] <-> 2',3'-Cyclic GMP [periplasm]
   Genes: YP_006778379.1 or YP_006779316.1 or YP_006779404.1 or YP_006780013.1 or YP_006780206.1 or YP_006780718.1

6. 23cUMP transport via diffusion (extracellular to periplasm) (23CUMPtex)
   2',3'-Cyclic UMP [extracellular space] <-> 2',3'-Cyclic UMP [periplasm]
   Genes: YP_006778379.1 or YP_006779316.1 or YP_006779404.1 or YP_006780013.1 or YP_006780206.1 or YP_006780718.1

7. 2,3-diaminopropionate transport via diffusion (23DAPPAtex)
   2,3-diaminopropionate [extracellular space] <-> 2,3-diaminopropionate [periplasm]
   Genes: YP_006778379.1 or YP_006779316.1 or YP_006779404.1 or YP_006780013.1 or YP_006780206.1 or YP_006780718.1

8. Meso-2,6-Diaminoheptanedioate transport via diffusion (extracellular to periplasm) (26DAHtex)
   Meso-2,6-Diaminoheptanedioate [extracellular space] <-> Meso-2,6-Diaminoheptanedioate [periplasm]
   Genes: YP_006778379.1 or YP_006779316.1 or YP_006779404.1 or YP_006780013.1 or YP_006780206.1 or YP_006780718.1

9. D Glycerate 2 phosphate transport via diffusion extracellular to periplasm (2PGtex)
   D-Glycerate 2-phosphate [extracellular space] <-> D-Glycerate 2-phosphate [periplasm]
   Genes: YP_006778379.1 or YP_006779316.1 or YP_006779404.1 or YP_006779648.1 or YP_006780206.1 or YP_006780577.1 or YP_006780718.1

10. Dihydroxyphenylacetaldehyde transport via diffusion (extracellular to periplasm) (34dhpactex)
   3,4-Dihydroxyphenylacetaldehyde [extracellular space] <-> 3,4-Dihydroxyphenylacetaldehyde [periplasm]
   Genes: YP_006778379.1 or YP_006779316.1 or YP_006779404.1 or YP_006780013.1 or YP_006780206.1 or YP_006780718.1

11. 3AMP transport via diffusion (extracellular to periplasm) (3AMPtex)
   3'-AMP [extracellular space] <-> 3'-AMP [periplasm]
   Genes: YP_006778379.1 or YP_006779316.1 or YP_006779404.1 or YP_006780013.1 or YP_006780206.1 or YP_006780718.1

12. 3CMP transport via diffusion (extracellular to periplasm) (3CMPtex)
   3'-cmp [extracellular space] <-> 3'-cmp [periplasm]
   Genes: YP_006778379.1 or YP_006779316.1 or YP_006779404.1 or YP_006780013.1 or YP_006780206.1 or YP_006780718.1

13. 3GMP transport via diffusion (extracellular to periplasm) (3GMPtex)
   3'-GMP [extracellular space] <-> 3'-GMP [periplasm]
   Genes: YP_006778379.1 or YP_006779316.1 or YP_006779404.1 or YP_006780013.1 or YP_006780206.1 or YP_006780718.1

14. 3 hydroxyphenylacetic acid transport via diffusion extracellular to periplasm (3hoxpactex)
   3 Hydroxyphenylacetic acid [extracellular space] <-> 3 Hydroxyphenylacetic acid [periplasm]
   Genes: YP_006778379.1 or YP_006779114.1 or YP_006779316.1 or YP_006779404.1 or YP_006779648.1 or YP_006780013.1 or YP_006780206.1 or YP_006780577.1 or YP_006780718.1

15. 3-hydroxypropionate transport via diffusion (extracellular to periplasm) (3HPPtex)
   3-Hydroxypropanoate [extracellular space] <-> 3-Hydroxypropanoate [periplasm]
   Genes: YP_006778379.1 or YP_006779316.1 or YP_006779404.1 or YP_006780013.1 or YP_006780206.1 or YP_006780718.1

16. LalaDgluMdap (tripeptide) transport via diffusion (extracellular to periplasm) (3PEPTtex)
   L-alanine-D-glutamate-meso-2,6-diaminoheptanedioate [extracellular space] <-> L-alanine-D-glutamate-meso-2,6-diaminoheptanedioate [periplasm]
   Genes: YP_006778379.1 or YP_006779316.1 or YP_006779404.1 or YP_006780013.1 or YP_006780206.1 or YP_006780718.1

17. 3 Phospho D glycerate transport via diffusion extracellular to periplasm (3PGtex)
   3-Phospho-D-glycerate [extracellular space] <-> 3-Phospho-D-glycerate [periplasm]
   Genes: YP_006778379.1 or YP_006779316.1 or YP_006779404.1 or YP_006779648.1 or YP_006780206.1 or YP_006780577.1 or YP_006780718.1

18. 3UMP transport via diffusion (extracellular to periplasm) (3UMPtex)
   3'-UMP [extracellular space] <-> 3'-UMP [periplasm]
   Genes: YP_006778379.1 or YP_006779316.1 or YP_006779404.1 or YP_006780013.1 or YP_006780206.1 or YP_006780718.1

19. 4-hydroxyphenylacetaldehyde transport via diffusion (extracellular to periplasm) (4HOXPACDtex)
   4-Hydroxyphenylacetaldehyde [extracellular space] <-> 4-Hydroxyphenylacetaldehyde [periplasm]
   Genes: YP_006778379.1 or YP_006779316.1 or YP_006779404.1 or YP_006780013.1 or YP_006780206.1 or YP_006780718.1

20. LalaDgluMdapDala (pentapeptide) transport via diffusion (extracellular to periplasm) (4PEPTtex)
   L-alanine-D-glutamate-meso-2,6-diaminoheptanedioate-D-alanine [extracellular space] <-> L-alanine-D-glutamate-meso-2,6-diaminoheptanedioate-D-alanine [periplasm]
   Genes: YP_006778379.1 or YP_006779316.1 or YP_006779404.1 or YP_006780013.1 or YP_006780206.1 or YP_006780718.1

21. 5-Dehydro-D-gluconate transport via diffusion (extracellular to periplasm) (5DGLCNtex)
   5-Dehydro-D-gluconate [extracellular space] <-> 5-Dehydro-D-gluconate [periplasm]
   Genes: YP_006778379.1 or YP_006779316.1 or YP_006779404.1 or YP_006780013.1 or YP_006780206.1 or YP_006780718.1

22. 5-Methylthio-D-ribose transport via proton diffusion (extracellular to periplasm) (5MTRtex)
   5-Methylthio-D-ribose [extracellular space] <-> 5-Methylthio-D-ribose [periplasm]
   Genes: YP_006778379.1 or YP_006779316.1 or YP_006779404.1 or YP_006780013.1 or YP_006780206.1 or YP_006780718.1

23. 4-aminobutyrate transport via diffusion (extracellular to periplasm) (ABUTtex)
   4-Aminobutanoate [extracellular space] <-> 4-Aminobutanoate [periplasm]
   Genes: YP_006778379.1 or YP_006779316.1 or YP_006779404.1 or YP_006780013.1 or YP_006780206.1 or YP_006780718.1

24. Acetoacetate transport via diffusion (extracellular to periplasm) (ACACtex)
   Acetoacetate [extracellular space] <-> Acetoacetate [periplasm]
   Genes: YP_006778379.1 or YP_006779316.1 or YP_006779404.1 or YP_006780013.1 or YP_006780206.1 or YP_006780718.1

25. Acetaldehyde transport via diffusion (extracellular to periplasm) (ACALDtex)
   Acetaldehyde [extracellular space] <-> Acetaldehyde [periplasm]
   Genes: YP_006778379.1 or YP_006779316.1 or YP_006779404.1 or YP_006780013.1 or YP_006780206.1 or YP_006780718.1

26. N-acetyl-D-galactosamine 1-phosphate transport via diffusion (extracellular to periplasm) (ACGAL1Ptex)
   N-Acetyl-D-galactosamine 1-phosphate [extracellular space] <-> N-Acetyl-D-galactosamine 1-phosphate [periplasm]
   Genes: YP_006778379.1 or YP_006779316.1 or YP_006779404.1 or YP_006780013.1 or YP_006780206.1 or YP_006780718.1

27. N-acetyl-D-galactosamine transport via diffusion (extracellular to periplasm) (ACGALtex)
   N-Acetyl-D-galactosamine [extracellular space] <-> N-Acetyl-D-galactosamine [periplasm]
   Genes: YP_006778379.1 or YP_006779316.1 or YP_006779404.1 or YP_006780013.1 or YP_006780206.1 or YP_006780718.1

28. N-acetyl-D-glucosamine 1-phosphate transport via diffusion (extracellular to periplasm) (ACGAM1Ptex)
   N-Acetyl-D-glucosamine 1-phosphate [extracellular space] <-> N-Acetyl-D-glucosamine 1-phosphate [periplasm]
   Genes: YP_006778379.1 or YP_006779316.1 or YP_006779404.1 or YP_006780013.1 or YP_006780206.1 or YP_006780718.1

29. N-Acetyl-D-glucosamine transport via diffusion (extracellular to periplasm) (ACGAtex)
   N-Acetyl-D-glucosamine [extracellular space] <-> N-Acetyl-D-glucosamine [periplasm]
   Genes: YP_006778379.1 or YP_006779316.1 or YP_006779404.1 or YP_006780013.1 or YP_006780206.1 or YP_006780718.1

30. N-acetyl-D-mannosamine transport via diffusion (extracellular to periplasm) (ACMANAtex)
   N-Acetyl-D-mannosamine [extracellular space] <-> N-Acetyl-D-mannosamine [periplasm]
   Genes: YP_006778379.1 or YP_006779316.1 or YP_006779404.1 or YP_006780013.1 or YP_006780206.1 or YP_006780718.1

31. N-acetylmuramate transport via diffusion (extracellular to periplasm) (ACMUMtex)
   N-Acetylmuramate [extracellular space] -> N-Acetylmuramate [periplasm]
   Genes: YP_006778379.1 or YP_006779316.1 or YP_006779404.1 or YP_006780013.1 or YP_006780206.1 or YP_006780718.1

32. Cisaconitat transport via diffusion extracellular to periplasm (ACONCtex)
   Cis-Aconitate [extracellular space] <-> Cis-Aconitate [periplasm]
   Genes: YP_006778379.1 or YP_006779316.1 or YP_006779404.1 or YP_006779648.1 or YP_006780206.1 or YP_006780577.1 or YP_006780718.1

33. O-Acetyl-L-serine transport via diffusion (extracellular to periplasm) (ACSERtex)
   O-Acetyl-L-serine [extracellular space] <-> O-Acetyl-L-serine [periplasm]
   Genes: YP_006778379.1 or YP_006779316.1 or YP_006779404.1 or YP_006780013.1 or YP_006780206.1 or YP_006780718.1

34. Acetate transport via diffusion (extracellular to periplasm) (ACtex)
   Acetate [extracellular space] <-> Acetate [periplasm]
   Genes: YP_006776954.1 or YP_006777989.1 or YP_006778379.1 or YP_006779316.1 or YP_006779404.1 or YP_006780013.1 or YP_006780206.1 or YP_006780718.1

35. Adenine transport via diffusion (extracellular to periplasm) (ADEtex)
   Adenine [extracellular space] <-> Adenine [periplasm]
   Genes: YP_006778379.1 or YP_006779316.1 or YP_006779404.1 or YP_006780013.1 or YP_006780206.1 or YP_006780718.1

36. Agmatine transport via diffusion (extracellular to periplasm) (AGMtex)
   Agmatine [extracellular space] <-> Agmatine [periplasm]
   Genes: YP_006778379.1 or YP_006779316.1 or YP_006779404.1 or YP_006780013.1 or YP_006780206.1 or YP_006780718.1

37. Alpha-ketoglutarate transport via diffusion (extracellular to periplasm) (AKGtex)
   2-Oxoglutarate [extracellular space] <-> 2-Oxoglutarate [periplasm]
   Genes: YP_006778379.1 or YP_006779316.1 or YP_006779404.1 or YP_006780013.1 or YP_006780206.1 or YP_006780718.1

38. D-alanyl-D-alanine (DalaDala) transport via diffusion (extracellular to periplasm) (ALAALAtex)
   D-Alanyl-D-alanine [extracellular space] <-> D-Alanyl-D-alanine [periplasm]
   Genes: YP_006778379.1 or YP_006779316.1 or YP_006779404.1 or YP_006780013.1 or YP_006780206.1 or YP_006780718.1

39. L-alanine transport via diffusion (extracellular to periplasm) (ALAtex)
   L-Alanine [extracellular space] <-> L-Alanine [periplasm]
   Genes: YP_006778379.1 or YP_006779316.1 or YP_006779404.1 or YP_006780013.1 or YP_006780206.1 or YP_006780718.1

40. Allantoin transport via diffusion (extracellular to periplasm) (ALLTNtex)
   Allantoin [extracellular space] <-> Allantoin [periplasm]
   Genes: YP_006778379.1 or YP_006779316.1 or YP_006779404.1 or YP_006780013.1 or YP_006780206.1 or YP_006780718.1

41. AMP transport via diffusion (extracellular to periplasm) (AMPtex)
   AMP [extracellular space] <-> AMP [periplasm]
   Genes: YP_006778379.1 or YP_006779316.1 or YP_006779404.1 or YP_006780013.1 or YP_006780206.1 or YP_006780718.1

42. GlcNAc-anhMurNAc transport via diffusion (extracellular to periplasm) (ANHGMtex)
   N-Acetyl-D-glucosamine(anhydrous)N-Acetylmuramic acid [extracellular space] <-> N-Acetyl-D-glucosamine(anhydrous)N-Acetylmuramic acid [periplasm]
   Genes: YP_006778379.1 or YP_006779316.1 or YP_006779404.1 or YP_006780013.1 or YP_006780206.1 or YP_006780718.1

43. L-arabinose transport via diffusion (extracellular to periplasm) (ARBtex)
   L-Arabinose [extracellular space] <-> L-Arabinose [periplasm]
   Genes: YP_006778379.1 or YP_006779316.1 or YP_006779404.1 or YP_006780013.1 or YP_006780206.1 or YP_006780718.1

44. Arbutin transport via diffusion (extracellular to periplasm) (ARBTtex)
   Arbutin [extracellular space] -> Arbutin [periplasm]
   Genes: YP_006778379.1 or YP_006779316.1 or YP_006779404.1 or YP_006780013.1 or YP_006780206.1 or YP_006780718.1

45. L-arginine transport via diffusion (extracellular to periplasm) (ARGtex)
   L-Arginine [extracellular space] <-> L-Arginine [periplasm]
   Genes: YP_006778379.1 or YP_006779316.1 or YP_006779404.1 or YP_006780013.1 or YP_006780206.1 or YP_006780718.1

46. L-ascorbate transport via diffusion (extracellular to periplasm) (ASCBtex)
   L-Ascorbate [extracellular space] <-> L-Ascorbate [periplasm]
   Genes: YP_006778379.1 or YP_006779316.1 or YP_006779404.1 or YP_006780013.1 or YP_006780206.1 or YP_006780718.1

47. L-asparagine transport via diffusion (extracellular to periplasm) (ASNtex)
   L-Asparagine [extracellular space] <-> L-Asparagine [periplasm]
   Genes: YP_006778379.1 or YP_006779316.1 or YP_006779404.1 or YP_006780013.1 or YP_006780206.1 or YP_006780718.1

48. Arsenite transport via diffusion (extracellular to periplasm) (ASO3tex)
   Arsenite [extracellular space] <-> Arsenite [periplasm]
   Genes: YP_006778379.1 or YP_006779316.1 or YP_006779404.1 or YP_006780013.1 or YP_006780206.1 or YP_006780718.1

49. L-aspartate transport via diffusion (extracellular to periplasm) (ASPtex)
   L-Aspartate [extracellular space] <-> L-Aspartate [periplasm]
   Genes: YP_006778379.1 or YP_006779316.1 or YP_006779404.1 or YP_006780013.1 or YP_006780206.1 or YP_006780718.1

50. Beta-alanine transport via diffusion (extracellular to periplasm) (BALAtex)
   Beta-Alanine [extracellular space] <-> Beta-Alanine [periplasm]
   Genes: YP_006778379.1 or YP_006779316.1 or YP_006779404.1 or YP_006780013.1 or YP_006780206.1 or YP_006780718.1

51. Butanesulfonate transport via diffusion (extracellular to periplasm) (BUTSO3tex)
   Butanesulfonate [extracellular space] <-> Butanesulfonate [periplasm]
   Genes: YP_006776954.1 or YP_006777989.1 or YP_006778379.1 or YP_006779316.1 or YP_006779404.1 or YP_006780013.1 or YP_006780206.1 or YP_006780718.1

52. Butyrate transport via diffusion (extracellular to periplasm) (BUTtex)
   Butyrate (n-C4:0) [extracellular space] <-> Butyrate (n-C4:0) [periplasm]
   Genes: YP_006776954.1 or YP_006777989.1 or YP_006778379.1 or YP_006779316.1 or YP_006779404.1 or YP_006780013.1 or YP_006780206.1 or YP_006780718.1

53. Calcium (Ca+2) transport via diffusion (extracellular to periplasm) (CA2tex), EC 3.6.3.8
   Calcium [extracellular space] <-> Calcium [periplasm]
   Genes: YP_006776954.1 or YP_006777989.1 or YP_006778379.1 or YP_006779316.1 or YP_006779404.1 or YP_006780013.1 or YP_006780206.1 or YP_006780718.1

54. Cadmium (Cd+2) transport via diffusion (extracellular to periplasm) (CD2tex)
   Cadmium [extracellular space] <-> Cadmium [periplasm]
   Genes: YP_006776954.1 or YP_006777989.1 or YP_006778379.1 or YP_006779316.1 or YP_006779404.1 or YP_006780013.1 or YP_006780206.1 or YP_006780718.1

55. L-Cysteinylglycine transport via diffusion (extracellular to periplasm) (CGLYtex)
   Cys-Gly [extracellular space] <-> Cys-Gly [periplasm]
   Genes: YP_006778379.1 or YP_006779316.1 or YP_006779404.1 or YP_006780013.1 or YP_006780206.1 or YP_006780718.1

56. Choline transport via diffusion (extracellular to periplasm) (CHLtex)
   Choline [extracellular space] <-> Choline [periplasm]
   Genes: YP_006778379.1 or YP_006779316.1 or YP_006779404.1 or YP_006780013.1 or YP_006780206.1 or YP_006780718.1

57. Chitobiose transport via diffusion (extracellular to periplasm) (CHTBStex)
   N,N'-diacetylchitobiose [extracellular space] <-> N,N'-diacetylchitobiose [periplasm]
   Genes: YP_006778379.1 or YP_006779316.1 or YP_006779404.1 or YP_006780013.1 or YP_006780206.1 or YP_006780718.1

58. Citrate transport via diffusion (extracellular to periplasm) (CITtex)
   Citrate [extracellular space] <-> Citrate [periplasm]
   Genes: YP_006778379.1 or YP_006779316.1 or YP_006779404.1 or YP_006780013.1 or YP_006780206.1 or YP_006780718.1

59. Cellobiose transport transport via diffusion extracellular to periplasm (CLBtex)
   Cellobiose [extracellular space] <-> Cellobiose [periplasm]
   Genes: YP_006778379.1 or YP_006779114.1 or YP_006779316.1 or YP_006779404.1 or YP_006779648.1 or YP_006780013.1 or YP_006780206.1 or YP_006780577.1 or YP_006780718.1

60. Cellobiose transport via permease (CLBtpp)
   Cellobiose [periplasm] -> Cellobiose [cytosol]
   Genes: YP_006779251.1

61. Chloride (Cl-1) transport via diffusion (extracellular to periplasm) (CLtex)
   Chloride [extracellular space] <-> Chloride [periplasm]
   Genes: YP_006776954.1 or YP_006777989.1 or YP_006778379.1 or YP_006779316.1 or YP_006779404.1 or YP_006780013.1 or YP_006780206.1 or YP_006780718.1

62. CMP transport via diffusion (extracellular to periplasm) (CMPtex)
   CMP [extracellular space] <-> CMP [periplasm]
   Genes: YP_006778379.1 or YP_006779316.1 or YP_006779404.1 or YP_006780013.1 or YP_006780206.1 or YP_006780718.1

63. Chloramphenicol transport via diffusion (extracellular to periplasm) (CMtex)
   Chloramphenicol [extracellular space] <-> Chloramphenicol [periplasm]
   Genes: YP_006778379.1 or YP_006779316.1 or YP_006779404.1 or YP_006780013.1 or YP_006780206.1 or YP_006780718.1

64. CO2 transport via diffusion (extracellular to periplasm) (CO2tex)
   CO2 [extracellular space] <-> CO2 [periplasm]
   Genes: YP_006776954.1 or YP_006777989.1 or YP_006778379.1 or YP_006779316.1 or YP_006779404.1 or YP_006780013.1 or YP_006780206.1 or YP_006780718.1

65. Cobalt (Co+2) transport via diffusion (extracellular to periplasm) (COBALT2tex)
   Co2+ [extracellular space] <-> Co2+ [periplasm]
   Genes: YP_006776954.1 or YP_006777989.1 or YP_006778379.1 or YP_006779316.1 or YP_006779404.1 or YP_006780013.1 or YP_006780206.1 or YP_006780718.1

66. L-carnitine transport via diffusion (extracellular to periplasm) (CRNtex)
   L-Carnitine [extracellular space] <-> L-Carnitine [periplasm]
   Genes: YP_006778379.1 or YP_006779316.1 or YP_006779404.1 or YP_006780013.1 or YP_006780206.1 or YP_006780718.1

67. Cytosine transport via diffusion (extracellular to periplasm) (CSNtex)
   Cytosine [extracellular space] <-> Cytosine [periplasm]
   Genes: YP_006778379.1 or YP_006779316.1 or YP_006779404.1 or YP_006780013.1 or YP_006780206.1 or YP_006780718.1

68. Copper (Cu+2) transport via diffusion (extracellular to periplasm) (CU2tex)
   Cu2+ [extracellular space] <-> Cu2+ [periplasm]
   Genes: YP_006776954.1 or YP_006777989.1 or YP_006778379.1 or YP_006779316.1 or YP_006779404.1 or YP_006780013.1 or YP_006780206.1 or YP_006780718.1

69. Copper (Cu+1) transport via diffusion (extracellular to periplasm) (CUtex)
   Cu+ [extracellular space] <-> Cu+ [periplasm]
   Genes: YP_006776954.1 or YP_006777989.1 or YP_006778379.1 or YP_006779316.1 or YP_006779404.1 or YP_006780013.1 or YP_006780206.1 or YP_006780718.1

70. Cyanide transport via diffusion (extracellular to periplasm) (CYANtex)
   Hydrogen cyanide [extracellular space] <-> Hydrogen cyanide [periplasm]
   Genes: YP_006778379.1 or YP_006779316.1 or YP_006779404.1 or YP_006780013.1 or YP_006780206.1 or YP_006780718.1

71. Cyanate transport via diffusion (extracellular to periplasm) (CYNTtex)
   Cyanate [extracellular space] <-> Cyanate [periplasm]
   Genes: YP_006778379.1 or YP_006779316.1 or YP_006779404.1 or YP_006780013.1 or YP_006780206.1 or YP_006780718.1

72. D-cysteine transport via diffusion (extracellular to periplasm) (CYSDtex)
   D-Cysteine [extracellular space] <-> D-Cysteine [periplasm]
   Genes: YP_006778379.1 or YP_006779316.1 or YP_006779404.1 or YP_006780013.1 or YP_006780206.1 or YP_006780718.1

73. L-cysteine transport via diffusion (extracellular to periplasm) (CYStex)
   L-Cysteine [extracellular space] <-> L-Cysteine [periplasm]
   Genes: YP_006778379.1 or YP_006779316.1 or YP_006779404.1 or YP_006780013.1 or YP_006780206.1 or YP_006780718.1

74. Cytidine transport via diffusion (extracellular to periplasm) (CYTDtex)
   Cytidine [extracellular space] <-> Cytidine [periplasm]
   Genes: YP_006778379.1 or YP_006779316.1 or YP_006779404.1 or YP_006780013.1 or YP_006780206.1 or YP_006780718.1

75. D-Alanine transport via diffusion (extracellular to periplasm) (DALAtex)
   D-Alanine [extracellular space] <-> D-Alanine [periplasm]
   Genes: YP_006778379.1 or YP_006779316.1 or YP_006779404.1 or YP_006780013.1 or YP_006780206.1 or YP_006780718.1

76. DAMP transport via diffusion (extracellular to periplasm) (DAMPtex)
   DAMP [extracellular space] <-> DAMP [periplasm]
   Genes: YP_006778379.1 or YP_006779316.1 or YP_006779404.1 or YP_006780013.1 or YP_006780206.1 or YP_006780718.1

77. 1,5-Diaminopentane transport via diffusion (extracellular to periplasm) (DAPtex)
   1,5-Diaminopentane [extracellular space] <-> 1,5-Diaminopentane [periplasm]
   Genes: YP_006778379.1 or YP_006779316.1 or YP_006779404.1 or YP_006780013.1 or YP_006780206.1 or YP_006780718.1

78. D-arabinose transport via diffusion (extracellular to periplasm) (DARBtex)
   D Arabinose [extracellular space] <-> D Arabinose [periplasm]
   Genes: YP_006778379.1 or YP_006779114.1 or YP_006779316.1 or YP_006779404.1 or YP_006779648.1 or YP_006780013.1 or YP_006780206.1 or YP_006780577.1 or YP_006780718.1

79. Decanoate transport via diffusion (extracellular to periplasm) (DCAtex)
   Decanoate (n-C10:0) [extracellular space] <-> Decanoate (n-C10:0) [periplasm]
   Genes: YP_006778379.1 or YP_006779316.1 or YP_006779404.1 or YP_006780013.1 or YP_006780206.1 or YP_006780718.1

80. DCMP transport via diffusion (extracellular to periplasm) (DCMPtex)
   DCMP [extracellular space] <-> DCMP [periplasm]
   Genes: YP_006778379.1 or YP_006779316.1 or YP_006779404.1 or YP_006780013.1 or YP_006780206.1 or YP_006780718.1

81. 2-dehydro-3-deoxy-D-gluconate transport via diffusion (extracellular to periplasm) (DDGLCNtex)
   2-Dehydro-3-deoxy-D-gluconate [extracellular space] <-> 2-Dehydro-3-deoxy-D-gluconate [periplasm]
   Genes: YP_006778379.1 or YP_006779316.1 or YP_006779404.1 or YP_006780013.1 or YP_006780206.1 or YP_006780718.1

82. DGMP transport via diffusion (extracellular to periplasm) (DGMPtex)
   DGMP [extracellular space] <-> DGMP [periplasm]
   Genes: YP_006778379.1 or YP_006779316.1 or YP_006779404.1 or YP_006780013.1 or YP_006780206.1 or YP_006780718.1

83. Deoxyguanosine transport via diffusion (extracellular to periplasm) (DGSNtex)
   Deoxyguanosine [extracellular space] <-> Deoxyguanosine [periplasm]
   Genes: YP_006778379.1 or YP_006779316.1 or YP_006779404.1 or YP_006780013.1 or YP_006780206.1 or YP_006780718.1

84. Dihydroxyacetone transport via diffusion (extracellular to periplasm) (DHAtex)
   Dihydroxyacetone [extracellular space] <-> Dihydroxyacetone [periplasm]
   Genes: YP_006778379.1 or YP_006779316.1 or YP_006779404.1 or YP_006780013.1 or YP_006780206.1 or YP_006780718.1

85. DIMP transport via diffusion (extracellular to periplasm) (DIMPtex)
   DIMP [extracellular space] <-> DIMP [periplasm]
   Genes: YP_006778379.1 or YP_006779316.1 or YP_006779404.1 or YP_006780013.1 or YP_006780206.1 or YP_006780718.1

86. Deoxyinosine transport via diffusion (extracellular to periplasm) (DINStex)
   Deoxyinosine [extracellular space] <-> Deoxyinosine [periplasm]
   Genes: YP_006778379.1 or YP_006779316.1 or YP_006779404.1 or YP_006780013.1 or YP_006780206.1 or YP_006780718.1

87. D-lactate transport via diffusion (extracellular to periplasm) (D_LACtex)
   D-Lactate [extracellular space] <-> D-Lactate [periplasm]
   Genes: YP_006778379.1 or YP_006779316.1 or YP_006779404.1 or YP_006780013.1 or YP_006780206.1 or YP_006780718.1

88. Dimethyl sulfoxide transport via diffusion (extracellular to periplasm) (DMSOtex)
   Dimethyl sulfoxide [extracellular space] <-> Dimethyl sulfoxide [periplasm]
   Genes: YP_006778379.1 or YP_006779316.1 or YP_006779404.1 or YP_006780013.1 or YP_006780206.1 or YP_006780718.1

89. Dimethyl sulfide transport via diffusion (extracellular to periplasm) (DMStex)
   Dimethyl sulfide [extracellular space] <-> Dimethyl sulfide [periplasm]
   Genes: YP_006778379.1 or YP_006779316.1 or YP_006779404.1 or YP_006780013.1 or YP_006780206.1 or YP_006780718.1

90. Dopamine transport via diffusion (extracellular to periplasm) (DOPAtex)
   Dopamine [extracellular space] <-> Dopamine [periplasm]
   Genes: YP_006778379.1 or YP_006779316.1 or YP_006779404.1 or YP_006780013.1 or YP_006780206.1 or YP_006780718.1

91. Doxorubicin transport via diffusion (extracellular to periplasm) (DOXRBCNtex)
   Doxorubicin [extracellular space] <-> Doxorubicin [periplasm]
   Genes: YP_006778379.1 or YP_006779316.1 or YP_006779404.1 or YP_006780013.1 or YP_006780206.1 or YP_006780718.1

92. Deoxyribose transport via diffusion extracellular to periplasm (DRIBtex)
   Deoxyribose [extracellular space] <-> Deoxyribose [periplasm]
   Genes: YP_006778379.1 or YP_006779316.1 or YP_006779404.1 or YP_006779648.1 or YP_006780206.1 or YP_006780577.1 or YP_006780718.1

93. D-serine transport via diffusion (extracellular to periplasm) (DSERtex)
   D-Serine [extracellular space] <-> D-Serine [periplasm]
   Genes: YP_006778379.1 or YP_006779316.1 or YP_006779404.1 or YP_006780013.1 or YP_006780206.1 or YP_006780718.1

94. DTMP transport via diffusion (extracellular to periplasm) (DTMPtex)
   DTMP [extracellular space] <-> DTMP [periplasm]
   Genes: YP_006778379.1 or YP_006779316.1 or YP_006779404.1 or YP_006780013.1 or YP_006780206.1 or YP_006780718.1

95. DUMP transport via diffusion (extracellular to periplasm) (DUMPtex)
   DUMP [extracellular space] <-> DUMP [periplasm]
   Genes: YP_006778379.1 or YP_006779316.1 or YP_006779404.1 or YP_006780013.1 or YP_006780206.1 or YP_006780718.1

96. Ethanolamine transport via diffusion (extracellular) (ETHAtex)
   Ethanolamine [extracellular space] <-> Ethanolamine [periplasm]
   Genes: YP_006778379.1 or YP_006779316.1 or YP_006779404.1 or YP_006780013.1 or YP_006780206.1 or YP_006780718.1

97. Ethanesulfonate transport via diffusion (extracellular to periplasm) (ETHSO3tex)
   Ethanesulfonate [extracellular space] <-> Ethanesulfonate [periplasm]
   Genes: YP_006776954.1 or YP_006777989.1 or YP_006778379.1 or YP_006779316.1 or YP_006779404.1 or YP_006780013.1 or YP_006780206.1 or YP_006780718.1

98. Ethanol transport via diffusion (extracellular to periplasm) (ETOHtex)
   Ethanol [extracellular space] <-> Ethanol [periplasm]
   Genes: YP_006776954.1 or YP_006777989.1 or YP_006778379.1 or YP_006779316.1 or YP_006779404.1 or YP_006780013.1 or YP_006780206.1 or YP_006780718.1

99. Fructose 6-phosphate transport via diffusion (extracellular to periplasm) (F6Ptex)
   D-Fructose 6-phosphate [extracellular space] <-> D-Fructose 6-phosphate [periplasm]
   Genes: YP_006778379.1 or YP_006779316.1 or YP_006779404.1 or YP_006780013.1 or YP_006780206.1 or YP_006780718.1

100. Formaldehyde transport via diffusion (extracellular to periplasm) (FALDtex)
   Formaldehyde [extracellular space] <-> Formaldehyde [periplasm]
   Genes: YP_006778379.1 or YP_006779316.1 or YP_006779404.1 or YP_006780013.1 or YP_006780206.1 or YP_006780718.1

101. Iron (II) transport via diffusion (extracellular to periplasm) (FE2tex)
   Fe2+ [extracellular space] <-> Fe2+ [periplasm]
   Genes: YP_006776954.1 or YP_006777989.1 or YP_006778379.1 or YP_006779316.1 or YP_006779404.1 or YP_006780013.1 or YP_006780206.1 or YP_006780718.1

102. Iron (III) transport via diffusion (extracellular to periplasm) (FE3tex)
   Fe3+ [extracellular space] <-> Fe3+ [periplasm]
   Genes: YP_006776954.1 or YP_006777989.1 or YP_006778379.1 or YP_006779316.1 or YP_006779404.1 or YP_006780013.1 or YP_006780206.1 or YP_006780718.1

103. Formamide transport via diffusion extracellular to periplasm (FOAMtex)
   Formamide [extracellular space] <-> Formamide [periplasm]
   Genes: YP_006778379.1 or YP_006779316.1 or YP_006779404.1 or YP_006779648.1 or YP_006780206.1 or YP_006780577.1 or YP_006780718.1

104. Formate transport via diffusion (extracellular to periplasm) (FORtex)
   Formate [extracellular space] <-> Formate [periplasm]
   Genes: YP_006776954.1 or YP_006777989.1 or YP_006778379.1 or YP_006779316.1 or YP_006779404.1 or YP_006780013.1 or YP_006780206.1 or YP_006780718.1

105. Fructoselysine transporter via diffusion (extracellular) (FRULYStex)
   Fructoselysine [extracellular space] <-> Fructoselysine [periplasm]
   Genes: YP_006778379.1 or YP_006779316.1 or YP_006779404.1 or YP_006780013.1 or YP_006780206.1 or YP_006780718.1

106. D-fructose transport via diffusion (extracellular to periplasm) (FRUtex)
   D-Fructose [extracellular space] <-> D-Fructose [periplasm]
   Genes: YP_006778379.1 or YP_006779316.1 or YP_006779404.1 or YP_006780013.1 or YP_006780206.1 or YP_006780718.1

107. D-fructuronate transport via diffusion (extracellular) (FRUURtex)
   D-Fructuronate [extracellular space] <-> D-Fructuronate [periplasm]
   Genes: YP_006778379.1 or YP_006779316.1 or YP_006779404.1 or YP_006780013.1 or YP_006780206.1 or YP_006780718.1

108. L-fucose transport via diffusion (extracellular to periplasm) (FUCtex)
   L-Fucose [extracellular space] <-> L-Fucose [periplasm]
   Genes: YP_006778379.1 or YP_006779316.1 or YP_006779404.1 or YP_006780013.1 or YP_006780206.1 or YP_006780718.1

109. Fumarate transport via diffusion (extracellular to periplasm) (FUMtex)
   Fumarate [extracellular space] <-> Fumarate [periplasm]
   Genes: YP_006778379.1 or YP_006779316.1 or YP_006779404.1 or YP_006780013.1 or YP_006780206.1 or YP_006780718.1

110. Fusidic acid transport via diffusion (extracellular to periplasm) (FUSAtex)
   Fusidic acid [extracellular space] <-> Fusidic acid [periplasm]
   Genes: YP_006778379.1 or YP_006779316.1 or YP_006779404.1 or YP_006780013.1 or YP_006780206.1 or YP_006780718.1

111. D-glucose 1-phosphate transport via diffusion (G1Ptex)
   D-Glucose 1-phosphate [extracellular space] <-> D-Glucose 1-phosphate [periplasm]
   Genes: YP_006778379.1 or YP_006779316.1 or YP_006779404.1 or YP_006780013.1 or YP_006780206.1 or YP_006780718.1

112. Glycero-3-phosphocholine transport via diffusion (extracellular to periplasm) (G3PCtex)
   Sn-Glycero-3-phosphocholine [extracellular space] <-> Sn-Glycero-3-phosphocholine [periplasm]
   Genes: YP_006778379.1 or YP_006779316.1 or YP_006779404.1 or YP_006780013.1 or YP_006780206.1 or YP_006780718.1

113. Glycero-3-phosphoethanolamine transport via diffusion (extracellular to periplasm) (G3PEtex)
   Sn-Glycero-3-phosphoethanolamine [extracellular space] <-> Sn-Glycero-3-phosphoethanolamine [periplasm]
   Genes: YP_006778379.1 or YP_006779316.1 or YP_006779404.1 or YP_006780013.1 or YP_006780206.1 or YP_006780718.1

114. Glycerophoglycerol transport via diffusion (extracellular to periplasm) (G3PGtex)
   Glycerophosphoglycerol [extracellular space] <-> Glycerophosphoglycerol [periplasm]
   Genes: YP_006778379.1 or YP_006779316.1 or YP_006779404.1 or YP_006780013.1 or YP_006780206.1 or YP_006780718.1

115. Glycero-3-phospho-1-inositol transport via diffusion (extracellular to periplasm) (G3PItex)
   Sn-Glycero-3-phospho-1-inositol [extracellular space] <-> Sn-Glycero-3-phospho-1-inositol [periplasm]
   Genes: YP_006778379.1 or YP_006779316.1 or YP_006779404.1 or YP_006780013.1 or YP_006780206.1 or YP_006780718.1

116. Glycerophosphserine transport via diffusion (extracellular to periplasm) (G3PStex)
   Glycerophosphoserine [extracellular space] <-> Glycerophosphoserine [periplasm]
   Genes: YP_006778379.1 or YP_006779316.1 or YP_006779404.1 or YP_006780013.1 or YP_006780206.1 or YP_006780718.1

117. Glucose 6-phosphate transport via diffusion (extracellular to periplasm) (G6Ptex)
   D-Glucose 6-phosphate [extracellular space] <-> D-Glucose 6-phosphate [periplasm]
   Genes: YP_006778379.1 or YP_006779316.1 or YP_006779404.1 or YP_006780013.1 or YP_006780206.1 or YP_006780718.1

118. D-galactose 1-phosphate transport via diffusion (extracellular to periplasm) (GAL1Ptex)
   Alpha-D-Galactose 1-phosphate [extracellular space] <-> Alpha-D-Galactose 1-phosphate [periplasm]
   Genes: YP_006778379.1 or YP_006779316.1 or YP_006779404.1 or YP_006780013.1 or YP_006780206.1 or YP_006780718.1

119. Beta D-galactose transport via diffusion (extracellular to periplasm) (GALBDtex)
   Beta D-Galactose [extracellular space] <-> Beta D-Galactose [periplasm]
   Genes: YP_006778379.1 or YP_006779316.1 or YP_006779404.1 or YP_006780013.1 or YP_006780206.1 or YP_006780718.1

120. L-galactonate transport via diffusion (extracellular to periplasm) (GALCTNLtex)
   L-Galactonate [extracellular space] <-> L-Galactonate [periplasm]
   Genes: YP_006778379.1 or YP_006779316.1 or YP_006779404.1 or YP_006780013.1 or YP_006780206.1 or YP_006780718.1

121. D-galactonate transport via diffusion (extracellular to periplasm) (GALCTNtex)
   D-Galactonate [extracellular space] <-> D-Galactonate [periplasm]
   Genes: YP_006778379.1 or YP_006779316.1 or YP_006779404.1 or YP_006780013.1 or YP_006780206.1 or YP_006780718.1

122. D-galactarte transport via diffusion (extracellular to periplasm) (GALCTtex)
   D-Galactarate [extracellular space] <-> D-Galactarate [periplasm]
   Genes: YP_006778379.1 or YP_006779316.1 or YP_006779404.1 or YP_006780013.1 or YP_006780206.1 or YP_006780718.1

123. D-galactose transport via diffusion (extracellular to periplasm) (GALtex)
   D-Galactose [extracellular space] <-> D-Galactose [periplasm]
   Genes: YP_006778379.1 or YP_006779316.1 or YP_006779404.1 or YP_006780013.1 or YP_006780206.1 or YP_006780718.1

124. Galactitol transport via diffusion (extracellular to periplasm) (GALTtex)
   Galactitol [extracellular space] <-> Galactitol [periplasm]
   Genes: YP_006778379.1 or YP_006779316.1 or YP_006779404.1 or YP_006780013.1 or YP_006780206.1 or YP_006780718.1

125. D-galacturonate transport via diffusion (extracellular to periplasm) (GALURtex)
   D-Galacturonate [extracellular space] <-> D-Galacturonate [periplasm]
   Genes: YP_006776954.1 or YP_006777989.1 or YP_006778379.1 or YP_006779316.1 or YP_006779404.1 or YP_006780013.1 or YP_006780206.1 or YP_006780718.1

126. D-glucosamine 6-phosphate transport via diffusion (extracellular to periplasm) (GAMAN6Ptex)
   D-Glucosamine 6-phosphate [extracellular space] <-> D-Glucosamine 6-phosphate [periplasm]
   Genes: YP_006778379.1 or YP_006779316.1 or YP_006779404.1 or YP_006780013.1 or YP_006780206.1 or YP_006780718.1

127. D-glucosamine transport via diffusion (extracellular to periplasm) (GAMtex)
   D-Glucosamine [extracellular space] <-> D-Glucosamine [periplasm]
   Genes: YP_006778379.1 or YP_006779316.1 or YP_006779404.1 or YP_006780013.1 or YP_006780206.1 or YP_006780718.1

128. Gamma-butyrobetaine transport via diffusion (extracellular to periplasm) (GBBTNtex)
   Gamma-butyrobetaine [extracellular space] <-> Gamma-butyrobetaine [periplasm]
   Genes: YP_006778379.1 or YP_006779316.1 or YP_006779404.1 or YP_006780013.1 or YP_006780206.1 or YP_006780718.1

129. GDP transport via diffusion (extracellular to periplasm) (GDPtex)
   GDP [extracellular space] <-> GDP [periplasm]
   Genes: YP_006778379.1 or YP_006779316.1 or YP_006779404.1 or YP_006780013.1 or YP_006780206.1 or YP_006780718.1

130. D-gluconate transport via diffusion (extracellular to periplasm) (GLCNtex)
   D-Gluconate [extracellular space] <-> D-Gluconate [periplasm]
   Genes: YP_006778379.1 or YP_006779316.1 or YP_006779404.1 or YP_006780013.1 or YP_006780206.1 or YP_006780718.1

131. D-glucarate transport via diffusion (extracellular to periplasm) (GLCRtex)
   D-Glucarate [extracellular space] <-> D-Glucarate [periplasm]
   Genes: YP_006778379.1 or YP_006779316.1 or YP_006779404.1 or YP_006780013.1 or YP_006780206.1 or YP_006780718.1

132. Glucose transport via diffusion (extracellular to periplasm) (GLCtex)
   D-Glucose [extracellular space] <-> D-Glucose [periplasm]
   Genes: YP_006778379.1 or YP_006779316.1 or YP_006779404.1 or YP_006780013.1 or YP_006780206.1 or YP_006780718.1 or YP_006781385.1

133. D-glucuronate 1-phosphate transport via diffusion (extracellular to periplasm) (GLCUR1Ptex)
   D-Glucuronate 1-phosphate [extracellular space] <-> D-Glucuronate 1-phosphate [periplasm]
   Genes: YP_006778379.1 or YP_006779316.1 or YP_006779404.1 or YP_006780013.1 or YP_006780206.1 or YP_006780718.1

134. D-glucuronat transport via diffusion (extracellular to periplasm) (GLCURtex)
   D-Glucuronate [extracellular space] <-> D-Glucuronate [periplasm]
   Genes: YP_006776954.1 or YP_006777989.1 or YP_006778379.1 or YP_006779316.1 or YP_006779404.1 or YP_006780013.1 or YP_006780206.1 or YP_006780718.1

135. L-glutamine transport via diffusion (extracellular to periplasm) (GLNtex)
   L-Glutamine [extracellular space] <-> L-Glutamine [periplasm]
   Genes: YP_006778379.1 or YP_006779316.1 or YP_006779404.1 or YP_006780013.1 or YP_006780206.1 or YP_006780718.1

136. L-glutamate transport via diffusion (extracellular to periplasm) (GLUtex)
   L-Glutamate [extracellular space] <-> L-Glutamate [periplasm]
   Genes: YP_006778379.1 or YP_006779316.1 or YP_006779404.1 or YP_006780013.1 or YP_006780206.1 or YP_006780718.1

137. Glyceraldehyde transport via diffusion (extracellular to periplasm) (GLYALDtex)
   D-Glyceraldehyde [extracellular space] <-> D-Glyceraldehyde [periplasm]
   Genes: YP_006778379.1 or YP_006779316.1 or YP_006779404.1 or YP_006780013.1 or YP_006780206.1 or YP_006780718.1